One subsystem of blankName (saezlab/metabo-usecases), a genome-scale metabolic model of an organism or community that the file does not name: 30 reactions and 13 genes.

1. MAR07225, EC 3.2.1.166
   H2O + heparan sulfate proteoglycan → [protein]-L-serine + heparan sulfate, free chain  (lysosome)
   Genes: Hpse or Hpse2

2. MAR07226, EC 3.1.6.14
   H2O + heparan sulfate, free chain → H+ + heparan sulfate, degradation product 1 + sulfate  (lysosome)
   Genes: Gns

3. MAR07227, EC 3.10.1.1
   H2O + heparan sulfate, degradation product 1 → H+ + heparan sulfate, degradation product 2 + sulfate  (lysosome)
   Genes: Sgsh

4. MAR07228, EC 2.3.1.78
   acetyl-CoA [cytosol] + heparan sulfate, degradation product 2 [lysosome] → CoA [cytosol] + H+ [lysosome] + heparan sulfate, degradation product 3 [lysosome]
   Genes: Hgsnat

5. MAR07229, EC 3.2.1.50
   H2O + heparan sulfate, degradation product 3 → heparan sulfate, degradation product 4 + N-acetylglucosamine  (lysosome)
   Genes: Naglu

6. MAR07230, EC 3.2.1.76
   H2O + heparan sulfate, degradation product 4 → heparan sulfate, degradation product 5 + L-iduronic acid  (lysosome)
   Genes: Idua

7. MAR07231, EC 3.1.6.14
   H2O + heparan sulfate, degradation product 5 → H+ + heparan sulfate, degradation product 6 + sulfate  (lysosome)
   Genes: Gns

8. MAR07232, EC 3.10.1.1
   H2O + heparan sulfate, degradation product 6 → H+ + heparan sulfate, degradation product 7 + sulfate  (lysosome)
   Genes: Sgsh

9. MAR07233, EC 2.3.1.78
   acetyl-CoA [cytosol] + heparan sulfate, degradation product 7 [lysosome] → CoA [cytosol] + H+ [lysosome] + heparan sulfate, degradation product 8 [lysosome]
   Genes: Hgsnat

10. MAR07234, EC 3.2.1.50
   H2O + heparan sulfate, degradation product 8 → heparan sulfate, degradation product 9 + N-acetylglucosamine  (lysosome)
   Genes: Naglu

11. MAR07235, EC 3.2.1.31
   H2O + heparan sulfate, degradation product 9 → glucuronate + heparan sulfate, degradation product 10  (lysosome)
   Genes: Gusb or Kl

12. MAR07236
   H2O + heparan sulfate, degradation product 10 → H+ + heparan sulfate, degradation product 11 + sulfate  (lysosome)

13. MAR07237, EC 3.1.6.14
   H2O + heparan sulfate, degradation product 11 → H+ + heparan sulfate, degradation product 12 + sulfate  (lysosome)
   Genes: Gns

14. MAR07238, EC 3.10.1.1
   H2O + heparan sulfate, degradation product 12 → H+ + heparan sulfate, degradation product 13 + sulfate  (lysosome)
   Genes: Sgsh

15. MAR07239, EC 2.3.1.78
   acetyl-CoA [cytosol] + heparan sulfate, degradation product 13 [lysosome] → CoA [cytosol] + H+ [lysosome] + heparan sulfate, degradation product 14 [lysosome]
   Genes: Hgsnat

16. MAR07240, EC 3.2.1.50
   H2O + heparan sulfate, degradation product 14 → heparan sulfate, degradation product 15 + N-acetylglucosamine  (lysosome)
   Genes: Naglu

17. MAR07241, EC 3.1.6.13
   H2O + heparan sulfate, degradation product 15 → H+ + heparan sulfate, degradation product 16 + sulfate  (lysosome)
   Genes: Ids

18. MAR07242, EC 3.2.1.76
   H2O + heparan sulfate, degradation product 16 → heparan sulfate, degradation product 17 + L-iduronic acid  (lysosome)
   Genes: Idua

19. MAR07243
   H2O + heparan sulfate, degradation product 17 → H+ + heparan sulfate, degradation product 18 + sulfate  (lysosome)

20. MAR07244, EC 3.10.1.1
   H2O + heparan sulfate, degradation product 18 → H+ + heparan sulfate, degradation product 19 + sulfate  (lysosome)
   Genes: Sgsh

21. MAR07245, EC 2.3.1.78
   acetyl-CoA [cytosol] + heparan sulfate, degradation product 19 [lysosome] → CoA [cytosol] + H+ [lysosome] + heparan sulfate, degradation product 20 [lysosome]
   Genes: Hgsnat

22. MAR07246, EC 3.2.1.50
   H2O + heparan sulfate, degradation product 20 → heparan sulfate, degradation product 21 + N-acetylglucosamine  (lysosome)
   Genes: Naglu

23. MAR07247, EC 3.1.6.13
   H2O + heparan sulfate, degradation product 21 → H+ + heparan sulfate, degradation product 22 + sulfate  (lysosome)
   Genes: Ids

24. MAR07248, EC 3.2.1.76
   H2O + heparan sulfate, degradation product 22 → heparan sulfate, degradation product 23 + L-iduronic acid  (lysosome)
   Genes: Idua

25. MAR07249
   H2O + heparan sulfate, degradation product 23 → H+ + heparan sulfate, degradation product 24 + sulfate  (lysosome)

26. MAR07250, EC 3.2.1.50
   H2O + heparan sulfate, degradation product 24 → heparan sulfate, degradation product 25 + N-acetylglucosamine  (lysosome)
   Genes: Naglu

27. MAR07251
   3 H2O + heparan sulfate, degradation product 25 → D-xylose + 2 galactose + glucuronate  (lysosome)

28. MAR07571, EC 3.2.1.31
   H2O + hyaluronate → glucuronate + hyaluronan degradation product 1  (lysosome)
   Genes: Gusb or Kl

29. MAR07572, EC 3.2.1.52
   H2O + hyaluronan degradation product 1 → hyaluronan biosynthesis, precursor 1 + N-acetylglucosamine  (lysosome)
   Genes: Hexa or Hexb or Hexd

30. MAR07573
   2 H2O + hyaluronan biosynthesis, precursor 1 → glucuronate + N-acetylglucosamine  (lysosome)
   Genes: Gusb

Genes: Hpse, Hpse2, Gns, Sgsh, Hgsnat, Naglu, Idua, Gusb, Kl, Ids, Hexa, Hexb, Hexd

Subsystem: Heparan sulfate degradation